Metabolic pathways - Paracoccus albus (part 5 of 7)
KEGG pathway pals01100
Organism: Paracoccus albus (Prokaryotes > Bacteria > Alphaproteobacteria > Paracoccus)
Projected from a reference pathway through KEGG orthologs, so not all of it need apply to this organism.
Only part of this genome's gene assignments is listed here.

[Further reactions]
Nicotinate D-ribonucleotide <=> Deamino-NAD+. ATP + Nicotinate D-ribonucleotide <=> Diphosphate + Deamino-NAD+ (R03005, EC 2.7.7.18). Catalysed by nicotinate-nucleotide adenylyltransferase: PAF20_10045.
Deamino-NAD+ <=> NAD+. ATP + Deamino-NAD+ + Ammonia <=> AMP + Diphosphate + NAD+ (R00189, EC 6.3.1.5). Catalysed by NAD+ synthase: PAF20_05810.
Oxaloacetate <=> L-Aspartate. L-Aspartate + 2-Oxoglutarate <=> Oxaloacetate + L-Glutamate (R00355, EC 2.6.1.1). Catalysed by aspartate aminotransferase: PAF20_02575.
Glycine <=> 5-Aminolevulinate. Succinyl-CoA + Glycine <=> 5-Aminolevulinate + CoA + CO2 (R00830, EC 2.3.1.37). Catalysed by 5-aminolevulinate synthase: hemA (PAF20_05770).
Anthraniloyl-CoA <=> 2-Methylquinolin-4-ol. Anthraniloyl-CoA + 2 Malonyl-CoA <=> 2-Methylquinolin-4-ol + 3 CO2 + 3 CoA (R12049, EC 2.3.1.-). Catalysed by acyl carrier protein: PAF20_05045.
Indoleglycerol phosphate <=> Indole. Indoleglycerol phosphate <=> Indole + D-Glyceraldehyde 3-phosphate (R02340, EC 4.2.1.20). Catalysed by tryptophan synthase alpha chain: trpA; tryptophan synthase beta chain: trpB.
7-Cyano-7-carbaguanine <=> 7-Aminomethyl-7-carbaguanine. 7-Aminomethyl-7-carbaguanine + 2 NADP+ <=> 7-Cyano-7-carbaguanine + 2 NADPH + 2 H+ (R07605, EC 1.7.1.13). Catalysed by 7-cyano-7-deazaguanine reductase: queF (PAF20_01045).
Acetate <=> Acetyl phosphate. ATP + Acetate <=> ADP + Acetyl phosphate (R00315, EC 2.7.2.1). Catalysed by acetate kinase: PAF20_14275.
Acetate <=> Acetyl-CoA. ATP + Acetate + CoA <=> AMP + Diphosphate + Acetyl-CoA (R00235, EC 6.2.1.1). Catalysed by acetyl-CoA synthetase: PAF20_08135, acs (PAF20_09985).
5,10-Methylenetetrahydrofolate <=> 5-Methyltetrahydrofolate. 5-Methyltetrahydrofolate + NAD+ <=> 5,10-Methylenetetrahydrofolate + NADH + H+ (R07168, EC 1.5.1.54). Catalysed by methylenetetrahydrofolate reductase (NADH): metF (PAF20_16525).
2-Dehydro-3-deoxy-D-gluconate <=> 2-Dehydro-3-deoxy-6-phospho-D-gluconate. ATP + 2-Dehydro-3-deoxy-D-gluconate <=> ADP + 2-Dehydro-3-deoxy-6-phospho-D-gluconate (R01541, EC 2.7.1.45). Catalysed by 2-dehydro-3-deoxygluconokinase: PAF20_13370.
Thiamin monophosphate <=> Thiamine. Thiamin monophosphate + H2O <=> Thiamine + Orthophosphate (R02135, EC 3.1.3.1). Catalysed by alkaline phosphatase: PAF20_13440.
2-trans,6-trans-Farnesal <=> Farnesoic acid. 2-trans,6-trans-Farnesal + NAD+ + H2O <=> Farnesoic acid + NADH + H+ (R08146, EC 1.2.1.3). Catalysed by aldehyde dehydrogenase (NAD+): PAF20_00620, PAF20_06765, PAF20_14255.
Dethiobiotin <=> Biotin. Dethiobiotin + Sulfur donor + 2 S-Adenosyl-L-methionine + 2 e- + 2 H+ <=> Biotin + 2 L-Methionine + 2 5'-Deoxyadenosine (R01078, EC 2.8.1.6). Catalysed by biotin synthase: bioB (PAF20_09210).
5-Hydroxyisourate <=> 5-Hydroxy-2-oxo-4-ureido-2,5-dihydro-1H-imidazole-5-carboxylate. 5-Hydroxyisourate + H2O <=> 5-Hydroxy-2-oxo-4-ureido-2,5-dihydro-1H-imidazole-5-carboxylate (R06601, EC 3.5.2.17). Catalysed by 5-hydroxyisourate hydrolase: uraH (PAF20_13995).
(S)-Allantoin <=> Allantoate. (S)-Allantoin + H2O <=> Allantoate (R02425, EC 3.5.2.5). Catalysed by allantoinase: puuE (PAF20_13990).
Maleic acid <=> Fumarate (R01087, EC 5.2.1.1). Catalysed by maleate isomerase: PAF20_08325.
Starch <=> Maltodextrin. Starch + n H2O <=> (n+1) Maltodextrin (R11261, EC 3.2.1.68). Catalysed by isoamylase: glgX (PAF20_05340).
L-Threonine <=> 2-Oxobutanoate. L-Threonine <=> 2-Oxobutanoate + Ammonia (R00996, EC 4.3.1.19). Catalysed by threonine dehydratase: eutB (PAF20_08320), PAF20_08440, ilvA (PAF20_15850).
(Gal)1 (GlcNAc)2 (S)1 <=> (Gal)1 (GlcNAc)1 (S)1. G13074 + H2O <=> G01391 + N-Acetyl-D-glucosamine (R07809, EC 3.2.1.52). Catalysed by hexosaminidase: PAF20_14135.
(Gal)1 (GlcNAc)2 (S)2 <=> (Gal)1 (GlcNAc)1 (S)1. G13073 + H2O <=> G01391 + N-Acetyl-D-glucosamine 6-sulfate (R07810, EC 3.2.1.52). Catalysed by hexosaminidase: PAF20_14135.
S-Adenosyl-L-homocysteine <=> S-Ribosyl-L-homocysteine. S-Adenosyl-L-homocysteine + H2O <=> S-Ribosyl-L-homocysteine + Adenine (R00194, EC 3.2.2.9). Catalysed by adenosylhomocysteine nucleosidase: PAF20_00735.
Ammonia <=> L-Glutamine. ATP + L-Glutamate + Ammonia <=> ADP + Orthophosphate + L-Glutamine (R00253, EC 6.3.1.2). Catalysed by glutamine synthetase: PAF20_01095, PAF20_01130, glnA (PAF20_01400), PAF20_06395, PAF20_17305.
Very-long-chain acyl-CoA <=> Very-long-chain alpha-carboxyacyl-CoA. ATP + Very-long-chain acyl-CoA + HCO3- <=> ADP + Orthophosphate + Very-long-chain alpha-carboxyacyl-CoA (R13256, EC 6.4.1.-). Catalysed by acetyl-CoA/propionyl-CoA/long-chain acyl-CoA carboxylase, biotin carboxylase, biotin carboxyl carrier protein: PAF20_17210.
(2R)-3-Sulfolactate <=> 3-Sulfopyruvate. (2R)-3-Sulfolactate + NAD+ <=> 3-Sulfopyruvate + NADH + H+ (R07136, EC 1.1.1.37). Catalysed by malate dehydrogenase: mdh.
L-Arginine <=> L-Ornithine + Urea. L-Arginine + H2O <=> L-Ornithine + Urea (R00551, EC 3.5.3.1). Catalysed by arginase: rocF (PAF20_00510).
L-Aspartate <=> Iminoaspartate. L-Aspartate + NAD+ <=> Iminoaspartate + NADH + H+ (R07410, EC 1.4.1.29). Catalysed by iminosuccinate reductase: PAF20_08450.
3-Oxopropanoate <=> Acetyl-CoA. 3-Oxopropanoate + CoA + NAD+ <=> Acetyl-CoA + CO2 + NADH + H+ (R00705, EC 1.2.1.18, 1.2.1.27). Catalysed by malonate-semialdehyde dehydrogenase (acetylating) / methylmalonate-semialdehyde dehydrogenase: PAF20_11850.
3-Oxopropanoate <=> Acetyl-CoA. 3-Oxopropanoate + CoA + NADP+ <=> Acetyl-CoA + CO2 + NADPH + H+ (R00706, EC 1.2.1.18). Catalysed by malonate-semialdehyde dehydrogenase (acetylating) / methylmalonate-semialdehyde dehydrogenase: PAF20_11850.
O-Phospho-L-homoserine <=> L-Threonine. O-Phospho-L-homoserine + H2O <=> L-Threonine + Orthophosphate (R01466, EC 4.2.3.1). Catalysed by threonine synthase: thrC (PAF20_01815).
2-Hydroxy-5-carboxymethylmuconate semialdehyde <=> 5-Carboxymethyl-2-hydroxymuconate. 2-Hydroxy-5-carboxymethylmuconate semialdehyde + NAD+ + H2O <=> 5-Carboxymethyl-2-hydroxymuconate + NADH + H+ (R04418, EC 1.2.1.60). Catalysed by 5-carboxymethyl-2-hydroxymuconic-semialdehyde dehydrogenase: hpaE (PAF20_10840).
Acetoacetate <=> (R)-3-Hydroxybutanoate. (R)-3-Hydroxybutanoate + NAD+ <=> Acetoacetate + NADH + H+ (R01361, EC 1.1.1.30). Catalysed by 3-hydroxybutyrate dehydrogenase: PAF20_02560.
GTP <=> (8S)-3',8-Cyclo-7,8-dihydroguanosine 5'-triphosphate. GTP + S-Adenosyl-L-methionine + Reduced acceptor <=> (8S)-3',8-Cyclo-7,8-dihydroguanosine 5'-triphosphate + 5'-Deoxyadenosine + L-Methionine + Acceptor (R09394, EC 4.1.99.22). Catalysed by GTP 3',8-cyclase: moaA (PAF20_00125).
(8S)-3',8-Cyclo-7,8-dihydroguanosine 5'-triphosphate <=> Precursor Z. (8S)-3',8-Cyclo-7,8-dihydroguanosine 5'-triphosphate + H2O <=> Precursor Z + Diphosphate (R11372, EC 4.6.1.17). Catalysed by cyclic pyranopterin monophosphate synthase: moaC (PAF20_09425).
Molybdopterin <=> Adenylated molybdopterin. ATP + Molybdopterin <=> Diphosphate + Adenylated molybdopterin (R09726, EC 2.7.7.75). Catalysed by molybdopterin adenylyltransferase: mog (PAF20_15830).
L-Serine <=> Pyruvate. L-Serine <=> Pyruvate + Ammonia (R00220, EC 4.3.1.17, 4.3.1.19). Catalysed by L-serine dehydratase: PAF20_05385; threonine dehydratase: eutB, PAF20_08440, ilvA.
3-Aminopropanal <=> beta-Alanine. 3-Aminopropanal + NAD+ + H2O <=> beta-Alanine + NADH + H+ (R00904, EC 1.2.1.3). Catalysed by aldehyde dehydrogenase (NAD+): PAF20_00620, PAF20_06765, PAF20_14255.
1D-myo-Inositol 3-phosphate <=> myo-Inositol. 1D-myo-Inositol 3-phosphate + H2O <=> myo-Inositol + Orthophosphate (R01187, EC 3.1.3.25). Catalysed by myo-inositol-1(or 4)-monophosphatase: PAF20_14760, PAF20_16535.
Agmatine <=> Putrescine. Agmatine + H2O <=> Putrescine + Urea (R01157, EC 3.5.3.11). Catalysed by agmatinase: speB (PAF20_01455).
N4-Acetylaminobutanal <=> 4-Acetamidobutanoate. N4-Acetylaminobutanal + NAD+ + H2O <=> 4-Acetamidobutanoate + NADH + H+ (R05050, EC 1.2.1.3). Catalysed by aldehyde dehydrogenase (NAD+): PAF20_00620, PAF20_06765, PAF20_14255.
gamma-L-Glutamylputrescine <=> gamma-Glutamyl-gamma-aminobutyraldehyde. gamma-L-Glutamylputrescine + H2O + Oxygen <=> gamma-Glutamyl-gamma-aminobutyraldehyde + Ammonia + Hydrogen peroxide (R07415, EC 1.4.3.-). Catalysed by gamma-glutamylputrescine oxidase: PAF20_01090.
Sulfate <=> Adenylyl sulfate. ATP + Sulfate <=> Diphosphate + Adenylyl sulfate (R00529, EC 2.7.7.4). Catalysed by sulfate adenylyltransferase: PAF20_11520.
2-Oxo-2,3-dihydrofuran-5-acetate <=> 3-Oxoadipate. 2-Oxo-2,3-dihydrofuran-5-acetate + H2O <=> 3-Oxoadipate (R02991, EC 3.1.1.24). Catalysed by 3-oxoadipate enol-lactonase: pcaD (PAF20_14205).
2,5-Dioxopentanoate <=> 2-Oxoglutarate. 2,5-Dioxopentanoate + NADP+ + H2O <=> 2-Oxoglutarate + NADPH + H+ (R00264, EC 1.2.1.26, 1.2.1.3). Catalysed by aldehyde dehydrogenase (NAD+): PAF20_00620, PAF20_06765, PAF20_14255; 2,5-dioxopentanoate dehydrogenase: PAF20_17055, PAF20_17465.
(S)-1-Pyrroline-5-carboxylate <=> L-Proline. L-Proline + NAD+ <=> (S)-1-Pyrroline-5-carboxylate + NADH + H+ (R01248, EC 1.5.1.2). Catalysed by pyrroline-5-carboxylate reductase: proC.
3-(Methylthio)propanoyl-CoA <=> 3-(Methylthio)acryloyl-CoA. 3-(Methylthio)propanoyl-CoA + Acceptor <=> 3-(Methylthio)acryloyl-CoA + Reduced acceptor (R11130, EC 1.3.99.41). Catalysed by 3-(methylsulfanyl)propanoyl-CoA dehydrogenase: PAF20_09555.
Prephenate <=> 3-(4-Hydroxyphenyl)pyruvate. Prephenate + NAD+ <=> 3-(4-Hydroxyphenyl)pyruvate + CO2 + NADH + H+ (R01728, EC 1.3.1.12). Catalysed by cyclohexadieny/prephenate dehydrogenase: PAF20_03320.
alpha-D-Glucose 6-phosphate <=> D-Glucose 1-phosphate. D-Glucose 1-phosphate <=> alpha-D-Glucose 6-phosphate (R00959, EC 5.4.2.2). Catalysed by phosphoglucomutase: PAF20_05335.
L-Arogenate <=> L-Phenylalanine. L-Arogenate <=> L-Phenylalanine + H2O + CO2 (R00691, EC 4.2.1.51). Catalysed by prephenate dehydratase: PAF20_04350.
UDP-glucose <=> UDP-6-sulfoquinovose. UDP-glucose + Sulfite <=> UDP-6-sulfoquinovose + H2O (R05775, EC 3.13.1.1). Catalysed by UDP-sulfoquinovose synthase: PAF20_05310.
Hexadecanoic acid <=> Palmitoyl-CoA. ATP + Hexadecanoic acid + CoA <=> AMP + Palmitoyl-CoA + Diphosphate (R01280, EC 6.2.1.3). Catalysed by long-chain-fatty-acid---CoA ligase: PAF20_01640, PAF20_18485.
Ubiquinone + NADH + H+ => Ubiquinol + NAD+. Ubiquinone + NADH + H+ + 4 H+ <=> Ubiquinol + NAD+ + 4 H+ (R11945, EC 7.1.1.2). Catalysed by NADH-quinone oxidoreductase subunit A: ndhC (PAF20_01895); NADH-quinone oxidoreductase subunit F: nuoF (PAF20_01935); NADH-quinone oxidoreductase subunit G: nuoG (PAF20_01950); NADH-quinone oxidoreductase subunit H: nuoH (PAF20_01960); NADH-quinone oxidoreductase subunit I: nuoI (PAF20_01970); NADH-quinone oxidoreductase subunit J: PAF20_01980; NADH-quinone oxidoreductase subunit K: nuoK (PAF20_01985); NADH-quinone oxidoreductase subunit L: nuoL (PAF20_01990); NADH-quinone oxidoreductase subunit N: nuoN (PAF20_02000).
D-Ribose 5-phosphate <=> 5-Phospho-alpha-D-ribose 1-diphosphate. ATP + D-Ribose 5-phosphate <=> AMP + 5-Phospho-alpha-D-ribose 1-diphosphate (R01049, EC 2.7.6.1). Catalysed by ribose-phosphate pyrophosphokinase: PAF20_10140.
2-Oxoadipate <=> Glutaryl-CoA. 2-Oxoadipate + CoA + NAD+ <=> Glutaryl-CoA + CO2 + NADH + H+ (R01933, EC 1.2.1.-). Catalysed by dihydrolipoyl dehydrogenase: lpdA; 2-oxoglutarate dehydrogenase E2 component (dihydrolipoamide succinyltransferase): odhB.
Malonyl-[acyl-carrier protein] + Hexadecanoyl-[acp] <=> 3-Oxostearoyl-[acp]. Hexadecanoyl-[acp] + Malonyl-[acyl-carrier protein] <=> 3-Oxostearoyl-[acp] + Acyl-carrier protein + CO2 (R07762, EC 2.3.1.179, 2.3.1.41). Catalysed by 3-oxoacyl-[acyl-carrier-protein] synthase I: fabB; 3-oxoacyl-[acyl-carrier-protein] synthase II: fabF.
3-Oxostearoyl-[acp] <=> (3R)-3-Hydroxyoctadecanoyl-[acyl-carrier protein]. 3-Oxostearoyl-[acp] + NADPH + H+ <=> (3R)-3-Hydroxyoctadecanoyl-[acyl-carrier protein] + NADP+ (R07763, EC 1.1.1.100). Catalysed by 3-oxoacyl-[acyl-carrier protein] reductase: fabG, PAF20_14910, PAF20_17550.
(3R)-3-Hydroxyoctadecanoyl-[acyl-carrier protein] <=> (2E)-Octadecenoyl-[acp]. (3R)-3-Hydroxyoctadecanoyl-[acyl-carrier protein] <=> (2E)-Octadecenoyl-[acp] + H2O (R07764, EC 2.3.1.-, 4.2.1.-). Catalysed by 3-hydroxyacyl-[acyl-carrier-protein] dehydratase: fabZ.
(2E)-Octadecenoyl-[acp] <=> Octadecanoyl-[acyl-carrier protein]. (2E)-Octadecenoyl-[acp] + NADH + H+ <=> Octadecanoyl-[acyl-carrier protein] + NAD+ (R07765, EC 1.3.1.9). Catalysed by enoyl-[acyl-carrier protein] reductase I: fabI, PAF20_11390.
Retinol <=> Retinal. Retinol + NAD+ <=> Retinal + NADH + H+ (R02124, EC 1.1.1.1). Catalysed by S-(hydroxymethyl)glutathione dehydrogenase / alcohol dehydrogenase: PAF20_07565; alcohol dehydrogenase, propanol-preferring: adhP (PAF20_17445).
CoA <=> Acyl-carrier protein. CoA + Apo-[acyl-carrier protein] <=> Adenosine 3',5'-bisphosphate + Acyl-carrier protein (R01625, EC 2.7.8.7). Catalysed by holo-[acyl-carrier protein] synthase: acpS (PAF20_16210).
Pantetheine 4'-phosphate <=> Dephospho-CoA. Dephospho-CoA + H2O <=> Pantetheine 4'-phosphate + AMP (R03036, EC 3.6.1.9). Catalysed by nucleoside triphosphate diphosphatase: mazG (PAF20_02030).
Acetoacetyl-CoA <=> Acetoacetate. Succinyl-CoA + Acetoacetate <=> Succinate + Acetoacetyl-CoA (R00410, EC 2.8.3.5). Catalysed by 3-oxoacid CoA-transferase subunit A: PAF20_01760; 3-oxoacid CoA-transferase subunit B: PAF20_01755.
Acetoacetyl-CoA <=> (S)-3-Hydroxybutanoyl-CoA. (S)-3-Hydroxybutanoyl-CoA + NADP+ <=> Acetoacetyl-CoA + NADPH + H+ (R01976, EC 1.1.1.157). Catalysed by 3-hydroxybutyryl-CoA dehydrogenase: PAF20_07205, PAF20_11970.
(S)-3-Hydroxybutanoyl-CoA <=> (R)-3-Hydroxybutanoyl-CoA (R03276, EC 5.1.2.3). Catalysed by 3-hydroxyacyl-CoA dehydrogenase / enoyl-CoA hydratase / 3-hydroxybutyryl-CoA epimerase: PAF20_09575.
(R)-3-Hydroxybutanoyl-CoA <=> Poly-beta-hydroxybutyrate. n (R)-3-Hydroxybutanoyl-CoA <=> Poly-beta-hydroxybutyrate + n CoA (R04254, EC 2.3.1.304). Catalysed by poly[(R)-3-hydroxyalkanoate] polymerase subunit PhaC: phaC (PAF20_04465).
Poly-beta-hydroxybutyrate <=> (R)-3-((R)-3-Hydroxybutanoyloxy)butanoate. Poly-beta-hydroxybutyrate + H2O <=> Poly[(R)-3-hydroxybutanoate]x + (R)-3-((R)-3-Hydroxybutanoyloxy)butanoate (R05118, EC 3.1.1.75). Catalysed by poly(3-hydroxybutyrate) depolymerase: phaZ (PAF20_04455).
3-Oxopropanoate <=> beta-Alanine. L-Alanine + 3-Oxopropanoate <=> Pyruvate + beta-Alanine (R00907, EC 2.6.1.18). Catalysed by beta-alanine--pyruvate transaminase: PAF20_09870.
3-Oxopropanoate <=> beta-Alanine. beta-Alanine + 2-Oxoglutarate <=> 3-Oxopropanoate + L-Glutamate (R00908, EC 2.6.1.19). Catalysed by 4-aminobutyrate aminotransferase: PAF20_15390.
Propanoyl-CoA <=> 2-Methylacetoacetyl-CoA. Propanoyl-CoA + Acetyl-CoA <=> CoA + 2-Methylacetoacetyl-CoA (R00927, EC 2.3.1.16). Catalysed by acetyl-CoA acyltransferase: PAF20_13160.
Glyoxylate + L-Aspartate <=> Oxaloacetate + Glycine. Glycine + Oxaloacetate <=> Glyoxylate + L-Aspartate (R00373, EC 2.6.1.35). Catalysed by glycine---oxaloacetate transaminase: PAF20_08435.
L-Glutamate <=> L-Glutamine. L-Glutamine + H2O <=> L-Glutamate + Ammonia (R00256, EC 3.5.1.2, 6.3.5.5). Catalysed by glutaminase: PAF20_03045; carbamoyl-phosphate synthase large subunit: carB; carbamoyl-phosphate synthase small subunit: carA; phosphoribosylformylglycinamidine synthase subunit PurQ / glutaminase: purQ.
L-Glutamate <=> D-Glutamate (R00260, EC 5.1.1.3). Catalysed by glutamate racemase: murI (PAF20_02765).
2-Oxoglutarate <=> L-Glutamate. 2 L-Glutamate + NADP+ <=> L-Glutamine + 2-Oxoglutarate + NADPH + H+ (R00114, EC 1.4.1.13). Catalysed by glutamate synthase (NADPH) large chain: gltB; glutamate synthase (NADPH) small chain: PAF20_15760.
L-Glutamate <=> (S)-1-Pyrroline-5-carboxylate. (S)-1-Pyrroline-5-carboxylate + NAD+ + 2 H2O <=> L-Glutamate + NADH + H+ (R00707, EC 1.2.1.88). Catalysed by RHH-type transcriptional regulator, proline utilization regulon repressor / proline dehydrogenase / delta 1-pyrroline-5-carboxylate dehydrogenase: putA.
2-Oxoglutarate <=> L-Glutamate. L-Glutamate + NAD+ + H2O <=> 2-Oxoglutarate + Ammonia + NADH + H+ (R00243, EC 1.4.1.3). Catalysed by glutamate dehydrogenase (NAD(P)+): PAF20_00310.
Glyoxylate <=> Glycolate. Glycolate + NADP+ <=> Glyoxylate + NADPH + H+ (R00465, EC 1.1.1.79). Catalysed by glyoxylate/hydroxypyruvate reductase: PAF20_03635.
(4R)-4-Hydroxy-2-oxoglutarate <=> L-erythro-4-Hydroxyglutamate. L-erythro-4-Hydroxyglutamate + 2-Oxoglutarate <=> (4R)-4-Hydroxy-2-oxoglutarate + L-Glutamate (R05052, EC 2.6.1.1). Catalysed by aspartate aminotransferase: PAF20_02575.
L-erythro-4-Hydroxyglutamate <=> L-1-Pyrroline-3-hydroxy-5-carboxylate. L-1-Pyrroline-3-hydroxy-5-carboxylate + NAD+ + 2 H2O <=> L-erythro-4-Hydroxyglutamate + NADH + H+ (R04444, EC 1.2.1.88). Catalysed by RHH-type transcriptional regulator, proline utilization regulon repressor / proline dehydrogenase / delta 1-pyrroline-5-carboxylate dehydrogenase: putA.
L-erythro-4-Hydroxyglutamate <=> L-1-Pyrroline-3-hydroxy-5-carboxylate. L-1-Pyrroline-3-hydroxy-5-carboxylate + NADP+ + 2 H2O <=> L-erythro-4-Hydroxyglutamate + NADPH + H+ (R04445, EC 1.2.1.88). Catalysed by RHH-type transcriptional regulator, proline utilization regulon repressor / proline dehydrogenase / delta 1-pyrroline-5-carboxylate dehydrogenase: putA.
L-erythro-4-Hydroxyglutamate <=> L-4-Hydroxyglutamate semialdehyde. L-erythro-4-Hydroxyglutamate + NADH + H+ <=> L-4-Hydroxyglutamate semialdehyde + NAD+ + H2O (R05051, EC 1.2.1.88). Catalysed by RHH-type transcriptional regulator, proline utilization regulon repressor / proline dehydrogenase / delta 1-pyrroline-5-carboxylate dehydrogenase: putA.
Glyoxylate <=> Glycolate. Glycolate + Acceptor <=> Glyoxylate + Reduced acceptor (R00476, EC 1.1.99.14). Catalysed by glycolate dehydrogenase FAD-linked subunit: PAF20_05925; glycolate dehydrogenase FAD-binding subunit: PAF20_05930; glycolate dehydrogenase iron-sulfur subunit: glcF.
L-Serine + Glyoxylate <=> Glycine + Hydroxypyruvate. L-Serine + Pyruvate <=> Hydroxypyruvate + L-Alanine (R00585, EC 2.6.1.51). Catalysed by alanine-glyoxylate transaminase / serine-glyoxylate transaminase / serine-pyruvate transaminase: PAF20_08435.
Glycine <=> L-2-Amino-3-oxobutanoic acid. Acetyl-CoA + Glycine <=> CoA + L-2-Amino-3-oxobutanoic acid (R00371, EC 2.3.1.29). Catalysed by glycine C-acetyltransferase: PAF20_11075.
Glycine <=> L-Threonine. L-Threonine <=> Glycine + Acetaldehyde (R00751, EC 4.1.2.48). Catalysed by threonine aldolase: PAF20_10155.
L-Threonine <=> L-2-Amino-3-oxobutanoic acid. L-Threonine + NAD+ <=> L-2-Amino-3-oxobutanoic acid + NADH + H+ (R01465, EC 1.1.1.103). Catalysed by threonine 3-dehydrogenase: tdh (PAF20_11080).
Pyruvate <=> (S)-Lactate. (S)-Lactate + 2 Ferricytochrome c <=> Pyruvate + 2 Ferrocytochrome c + 2 H+ (R00196, EC 1.1.2.3). Catalysed by L-lactate dehydrogenase (cytochrome): PAF20_10715, PAF20_17235.
Acetate <=> Acetyl adenylate. ATP + Acetate <=> Diphosphate + Acetyl adenylate (R00316, EC 6.2.1.1). Catalysed by acetyl-CoA synthetase: PAF20_08135, acs.
Acetyl adenylate <=> Acetyl-CoA. Acetyl adenylate + CoA <=> AMP + Acetyl-CoA (R00236, EC 6.2.1.1). Catalysed by acetyl-CoA synthetase: PAF20_08135, acs.
Acetaldehyde <=> Acetate. Acetaldehyde + NAD+ + H2O <=> Acetate + NADH + H+ (R00710, EC 1.2.1.3). Catalysed by aldehyde dehydrogenase (NAD+): PAF20_00620, PAF20_06765, PAF20_14255.
Acetaldehyde <=> Acetate. Acetaldehyde + NADP+ + H2O <=> Acetate + NADPH + H+ (R00711, EC 1.2.1.-). Catalysed by aldehyde dehydrogenase: PAF20_17450.
Methylphosphonate <=> alpha-D-Ribose 1-methylphosphonate 5-triphosphate. ATP + Methylphosphonate <=> alpha-D-Ribose 1-methylphosphonate 5-triphosphate + Adenine (R10185, EC 2.7.8.37). Catalysed by alpha-D-ribose 1-methylphosphonate 5-triphosphate synthase subunit PhnL: phnL (PAF20_07025); alpha-D-ribose 1-methylphosphonate 5-triphosphate synthase subunit PhnH: phnH (PAF20_07045); alpha-D-ribose 1-methylphosphonate 5-triphosphate synthase subunit PhnG: phnG (PAF20_07050).
D-Ribose 1,5-bisphosphate <=> 5-Phospho-alpha-D-ribose 1-diphosphate. D-Ribose 1,5-bisphosphate + ATP <=> 5-Phospho-alpha-D-ribose 1-diphosphate + ADP (R06836, EC 2.7.4.23). Catalysed by ribose 1,5-bisphosphokinase: phnN (PAF20_07020).
(R)-Lactate <=> Methylglyoxal. (R)-Lactate <=> Methylglyoxal + H2O (R09796, EC 4.2.1.130). Catalysed by D-lactate dehydratase / protein deglycase: hchA (PAF20_12130).
Pyruvate <=> (R)-Lactate. (R)-Lactate + 2 Ferricytochrome c <=> Pyruvate + 2 Ferrocytochrome c + 2 H+ (R00197, EC 1.1.2.4). Catalysed by D-lactate dehydrogenase (cytochrome): PAF20_01150, PAF20_12345.
Pyruvate <=> Acetyl-CoA. Pyruvate + CoA + NAD+ <=> Acetyl-CoA + CO2 + NADH + H+ (R00209, EC 1.2.1.104). Catalysed by pyruvate dehydrogenase E1 component subunit alpha: pdhA (PAF20_07710); pyruvate dehydrogenase E1 component subunit beta: PAF20_07715; dihydrolipoyl dehydrogenase: lpdA; pyruvate dehydrogenase E2 component (dihydrolipoyllysine-residue acetyltransferase): PAF20_07720.
Pyruvate <=> L-Cysteine. L-Cysteine + H2O <=> Hydrogen sulfide + Pyruvate + Ammonia (R00782, EC 4.4.1.13). Catalysed by cysteine-S-conjugate beta-lyase: PAF20_00820.
L-Cystine <=> Thiocysteine. L-Cystine + H2O <=> Pyruvate + Ammonia + Thiocysteine (R02408, EC 4.4.1.13). Catalysed by cysteine-S-conjugate beta-lyase: PAF20_00820.
L-Cysteate <=> 3-Sulfopyruvate. L-Cysteate + 2-Oxoglutarate <=> 3-Sulfopyruvate + L-Glutamate (R02433, EC 2.6.1.1). Catalysed by aspartate aminotransferase: PAF20_02575.
Pyruvate <=> Mercaptopyruvate. Mercaptopyruvate + Thioredoxin <=> Hydrogen sulfide + Pyruvate + Thioredoxin disulfide (R03105, EC 2.8.1.2). Catalysed by thiosulfate/3-mercaptopyruvate sulfurtransferase: sseA (PAF20_08655).
3-Sulfinylpyruvate <=> 3-Sulfino-L-alanine. 3-Sulfino-L-alanine + 2-Oxoglutarate <=> 3-Sulfinylpyruvate + L-Glutamate (R02619, EC 2.6.1.1). Catalysed by aspartate aminotransferase: PAF20_02575.
Mercaptopyruvate <=> L-Cysteine. L-Cysteine + 2-Oxoglutarate <=> Mercaptopyruvate + Glutamate (R00896, EC 2.6.1.1). Catalysed by aspartate aminotransferase: PAF20_02575.
Phosphoenolpyruvate <=> Pyruvate. Nucleoside triphosphate + Pyruvate <=> NDP + Phosphoenolpyruvate (R02320, EC 2.7.1.40). Catalysed by pyruvate kinase: pyk.
Glycine + Glyoxylate <=> D-erythro-3-Hydroxyaspartate. D-erythro-3-Hydroxyaspartate <=> Glycine + Glyoxylate (R09718, EC 4.1.3.41). Catalysed by 3-hydroxy-D-aspartate aldolase: PAF20_08445.
D-erythro-3-Hydroxyaspartate <=> Iminoaspartate. D-erythro-3-Hydroxyaspartate <=> Iminoaspartate + H2O (R13464, EC 4.2.1.184). Catalysed by (3S)-3-hydroxy-D-aspartate dehydratase: PAF20_08440.
Glyoxylate <=> Glycolate. Glycolate + NAD+ <=> Glyoxylate + NADH + H+ (R00717, EC 1.1.1.26). Catalysed by glyoxylate reductase: PAF20_09010.
2-Oxoglutarate <=> Succinyl-CoA. 2-Oxoglutarate + CoA + NAD+ <=> Succinyl-CoA + CO2 + NADH + H+ (R08549, EC 1.2.1.105). Catalysed by 2-oxoglutarate dehydrogenase E1 component: PAF20_03195; dihydrolipoyl dehydrogenase: lpdA; 2-oxoglutarate dehydrogenase E2 component (dihydrolipoamide succinyltransferase): odhB.
D-Glutamate <=> D-Glutamine. D-Glutamine + H2O <=> D-Glutamate + Ammonia (R01579, EC 3.5.1.2). Catalysed by glutaminase: PAF20_03045; phosphoribosylformylglycinamidine synthase subunit PurQ / glutaminase: purQ.
2-Methylpropanoyl-CoA <=> 2-Methylprop-2-enoyl-CoA. 2-Methylpropanoyl-CoA + Acceptor <=> 2-Methylprop-2-enoyl-CoA + Reduced acceptor (R02661, EC 1.3.8.7). Catalysed by acyl-CoA dehydrogenase: PAF20_08600.
2-Methylprop-2-enoyl-CoA <=> (S)-3-Hydroxyisobutyryl-CoA. 2-Methylprop-2-enoyl-CoA + H2O <=> (S)-3-Hydroxyisobutyryl-CoA (R04224, EC 4.2.1.17). Catalysed by 3-hydroxyacyl-CoA dehydrogenase / enoyl-CoA hydratase / 3-hydroxybutyryl-CoA epimerase: PAF20_09575.
(S)-3-Hydroxyisobutyrate <=> (S)-Methylmalonate semialdehyde. (S)-3-Hydroxyisobutyrate + NAD+ <=> (S)-Methylmalonate semialdehyde + NADH + H+ (R05066, EC 1.1.1.31). Catalysed by 3-hydroxyisobutyrate dehydrogenase: PAF20_05160, PAF20_06295, mmsB (PAF20_11865).
(S)-Methylmalonate semialdehyde <=> Propanoyl-CoA. (S)-Methylmalonate semialdehyde + CoA + NAD+ <=> Propanoyl-CoA + CO2 + NADH + H+ (R00935, EC 1.2.1.27). Catalysed by malonate-semialdehyde dehydrogenase (acetylating) / methylmalonate-semialdehyde dehydrogenase: PAF20_11850.
(S)-Methylmalonate semialdehyde <=> Methylmalonate. (S)-Methylmalonate semialdehyde + NAD+ + H2O <=> Methylmalonate + NADH + H+ (R03869, EC 1.2.1.3). Catalysed by aldehyde dehydrogenase (NAD+): PAF20_00620, PAF20_06765, PAF20_14255.
(S)-Methylmalonate semialdehyde <=> L-3-Aminoisobutanoate. L-Alanine + (S)-Methylmalonate semialdehyde <=> Pyruvate + L-3-Aminoisobutanoate (R04187, EC 2.6.1.18). Catalysed by beta-alanine--pyruvate transaminase: PAF20_09870.
Phenylpyruvate <=> 2-Hydroxyphenylacetate. Phenylpyruvate + Oxygen <=> 2-Hydroxyphenylacetate + CO2 (R01372, EC 1.13.11.27). Catalysed by 4-hydroxyphenylpyruvate dioxygenase: hppD.
2,5-Dihydroxybenzoate <=> Maleylpyruvate. 2,5-Dihydroxybenzoate + Oxygen <=> Maleylpyruvate (R02656, EC 1.13.11.4). Catalysed by gentisate 1,2-dioxygenase: PAF20_17750.
L-Phenylalanine <=> 2-Phenylacetamide. L-Phenylalanine + Oxygen <=> 2-Phenylacetamide + CO2 (R00698, EC 1.11.1.21). Catalysed by catalase-peroxidase: katG (PAF20_13935).
Mandelonitrile <=> Prunasin. Prunasin + H2O <=> Mandelonitrile + D-Glucose (R02558, EC 3.2.1.21). Catalysed by beta-glucosidase: PAF20_08685.
Prunasin <=> Amygdalin. Prunasin + D-Glucose <=> Amygdalin + H2O (R02985, EC 3.2.1.21). Catalysed by beta-glucosidase: PAF20_08685.
Quercetin <=> Isoquercitrin. Isoquercitrin + H2O <=> Quercetin + beta-D-Glucose (R13065, EC 3.2.1.21). Catalysed by beta-glucosidase: PAF20_08685.
4-Coumaryl alcohol <=> p-Hydroxyphenyl lignin (R04007, EC 1.11.1.21). Catalysed by catalase-peroxidase: katG.
Coniferyl alcohol <=> Guaiacyl lignin (R02596, EC 1.11.1.21). Catalysed by catalase-peroxidase: katG.
Sinapyl alcohol <=> Syringyl lignin (R03919, EC 1.11.1.21). Catalysed by catalase-peroxidase: katG.
Itaconate <=> Itaconyl-CoA. ATP + Itaconate + CoA <=> ADP + Orthophosphate + Itaconyl-CoA (R02404, EC 6.2.1.5). Catalysed by succinyl-CoA synthetase alpha subunit: sucD; succinyl-CoA synthetase beta subunit: sucC.
2-Deoxy-5-keto-D-gluconic acid 6-phosphate <=> 2-Deoxy-5-keto-D-gluconic acid. 2-Deoxy-5-keto-D-gluconic acid + ATP <=> 2-Deoxy-5-keto-D-gluconic acid 6-phosphate + ADP (R05661, EC 2.7.1.92). Catalysed by 5-dehydro-2-deoxygluconokinase: iolC (PAF20_14475).
D-Ribulose 5-phosphate <=> D-Ribulose. ATP + D-Ribulose <=> ADP + D-Ribulose 5-phosphate (R01526, EC 2.7.1.47). Catalysed by D-ribulokinase: PAF20_00765.
GTP <=> GMP. GTP + H2O <=> GMP + Diphosphate (R00426, EC 3.6.1.9). Catalysed by nucleoside triphosphate diphosphatase: mazG.
GTP <=> Guanosine 3'-diphosphate 5'-triphosphate. ATP + GTP <=> AMP + Guanosine 3'-diphosphate 5'-triphosphate (R00429, EC 2.7.6.5). Catalysed by GTP diphosphokinase / guanosine-3',5'-bis(diphosphate) 3'-diphosphatase: PAF20_03685.
Guanosine 3'-diphosphate 5'-triphosphate <=> Guanosine 3',5'-bis(diphosphate). Guanosine 3'-diphosphate 5'-triphosphate + H2O <=> Guanosine 3',5'-bis(diphosphate) + Orthophosphate (R03409, EC 3.6.1.11, 3.6.1.40). Catalysed by exopolyphosphatase / guanosine-5'-triphosphate,3'-diphosphate pyrophosphatase: PAF20_05890, PAF20_10210.
Guanosine 3',5'-bis(diphosphate) <=> GDP. Guanosine 3',5'-bis(diphosphate) + H2O <=> GDP + Diphosphate (R00336, EC 3.1.7.2). Catalysed by GTP diphosphokinase / guanosine-3',5'-bis(diphosphate) 3'-diphosphatase: PAF20_03685.
GDP <=> GTP. GTP + Pyruvate <=> GDP + Phosphoenolpyruvate (R00430, EC 2.7.1.40). Catalysed by pyruvate kinase: pyk.
Guanine <=> GMP. GMP + Diphosphate <=> Guanine + 5-Phospho-alpha-D-ribose 1-diphosphate (R01229, EC 2.4.2.22). Catalysed by xanthine phosphoribosyltransferase: gpt (PAF20_09375).
Xanthine <=> Xanthosine 5'-phosphate. Xanthosine 5'-phosphate + Diphosphate <=> Xanthine + 5-Phospho-alpha-D-ribose 1-diphosphate (R02142, EC 2.4.2.22). Catalysed by xanthine phosphoribosyltransferase: gpt.
Xanthosine 5'-phosphate <=> Xanthosine. Xanthosine 5'-phosphate + H2O <=> Xanthosine + Orthophosphate (R02719, EC 3.1.3.5). Catalysed by 5'/3'-nucleotidase: surE; 5'-nucleotidase / UDP-sugar diphosphatase: PAF20_04080.
Xanthosine <=> Xanthine. Xanthosine + Orthophosphate <=> Xanthine + alpha-D-Ribose 1-phosphate (R02297, EC 2.4.2.1). Catalysed by purine-nucleoside phosphorylase: PAF20_00275.
dGTP <=> dGMP. dGTP + H2O <=> dGMP + Diphosphate (R01855, EC 3.6.1.-). Catalysed by XTP/dITP diphosphohydrolase: PAF20_14945.
dGTP <=> Deoxyguanosine. dGTP + H2O <=> Deoxyguanosine + Triphosphate (R01856, EC 3.1.5.1). Catalysed by dGTPase: PAF20_07620.
Deoxyguanosine <=> dGMP. dGMP + H2O <=> Deoxyguanosine + Orthophosphate (R01968, EC 3.1.3.5, 3.1.3.89). Catalysed by 5'/3'-nucleotidase: surE; 5'-nucleotidase: PAF20_15125; 5'-nucleotidase / UDP-sugar diphosphatase: PAF20_04080.
Deoxyguanosine <=> Guanine. Deoxyguanosine + Orthophosphate <=> Guanine + 2-Deoxy-D-ribose 1-phosphate (R01969, EC 2.4.2.1). Catalysed by purine-nucleoside phosphorylase: PAF20_00275.
